One subsystem of AGORA2 Escherichia coli O104 H4 str 01 09591, a genome-scale metabolic model of Escherichia coli O104 H4 str 01 09591, version 2.01: 28 reactions and 39 genes.

1. homoserine O-succinyltransferase, EC 2.3.1.46
   L-homoserine + Succinyl-CoA -> CoA + O-Succinyl-L-homoserine  (cytosol)
   Genes: 1042803.5.4480.peg

2. O-succinylhomoserine lyase reversible, EC 4.2.99.9
   L-cysteine + O-Succinyl-L-homoserine <-> L-cystathionine + H+ + Succinate  (cytosol)
   Genes: WP_001297633.1 or HUSEC41_RS22765

3. cystathionine b-lyase, EC 4.4.1.8
   L-cystathionine + H2O -> L-homocysteine + Ammonium + Pyruvate  (cytosol)
   Genes: 1042803.5.3386_18.peg

4. Adenosylhomocysteinase, EC 3.3.1.1
   S-Adenosyl-L-homocysteine + H2O <-> Adenosine + L-homocysteine  (cytosol)
   Genes: WP_001007142.1

5. Cystathionine Beta-Synthase, EC 4.2.1.22
   L-homocysteine + L-serine -> L-cystathionine + H2O  (cytosol)
   Genes: 1042803.5.2655_5.peg or 1042803.5.2662_7.peg

6. Methionine Synthase, EC 2.1.1.13
   5-Methyltetrahydrofolate + L-homocysteine -> H+ + L-methionine + 5,6,7,8-Tetrahydrofolate  (cytosol)
   Genes: 1042803.5.4487.peg

7. Methionine Adenosyltransferase, EC 2.5.1.6
   ATP + H2O + L-methionine -> S-Adenosyl-L-methionine + phosphate + Diphosphate  (cytosol)
   Genes: HUSEC41_RS16655

8. Methyltransferase, EC 2.1.1.-
   5 Methyltetrahydropteroyltri L glutamate + S-Adenosyl-L-homocysteine + H+ <-> S-Adenosyl-L-methionine + Tetrahydropteroyltri L glutamate  (cytosol)
   Genes: WP_000153961.1 or HUSEC41_RS22155

9. S-adenosyl-L-methionine:(S)-coclaurine-N-methyltransferase
   S-Adenosyl-L-methionine + (S)-Coclaurine <-> S-Adenosyl-L-homocysteine + H+ + (S)-N-Methylcoclaurine  (cytosol)
   Genes: HUSEC41_RS08650 or WP_001286556.1

10. S-adenosylhomocysteine nucleosidase reversible, EC 3.2.2.9
   S-Adenosyl-L-homocysteine + H2O <-> Adenine + S-Ribosyl-L-homocysteine  (cytosol)
   Genes: HUSEC41_RS00825 and HUSEC41_RS00825

11. S-ribosylhomocysteine cleavage enzyme, EC 4.4.1.21
   S-Ribosyl-L-homocysteine -> 4,5-dihydroxy-2,3-pentanedione + L-homocysteine  (cytosol)
   Genes: HUSEC41_RS15155 or WP_001130210.1

12. 5 methyltetrahydropteroyltriglutamate homocysteine S methyltransferase, EC 2.1.1.14
   5 Methyltetrahydropteroyltri L glutamate + L-homocysteine -> L-methionine + Tetrahydropteroyltri L glutamate  (cytosol)
   Genes: 1042803.5.4291_18.peg

13. methionine g lyase, EC 4.4.1.11
   H2O + L-methionine -> 2-Oxobutanoate + Methanethiol + Ammonium  (cytosol)
   Genes: WP_001128215.1 or HUSEC41_RS11060

14. O-succinylhomoserine lyase (elimination), reversible, EC 4.2.99.9
   H2O + O-Succinyl-L-homoserine <-> 2-Oxobutanoate + H+ + Ammonium + Succinate  (cytosol)
   Genes: HUSEC41_RS22765 or WP_001297633.1

15. L-methionine methanethiol-lyase
   L-methionine <-> 2-Aminobut-2-enoate + Methanethiol  (cytosol)
   Genes: HUSEC41_RS11060 or WP_001128215.1

16. S-adenosyl-L-methionine:S-adenosyl-L-methionine 3-amino-3-carboxypropyltransferase
   3 S-Adenosyl-L-methionine <-> 3 5-Methylthioadenosine + 4 H+ + Nicotianamine  (cytosol)
   Genes: HUSEC41_RS13860

17. 3-sulfolactate bisulfite-lyase
   3-Sulfolactate <-> H+ + Pyruvate + Sulfite  (cytosol)
   Genes: HUSEC41_RS09345 or WP_001237796.1

18. cysteine synthase (Thiosulfate), EC 2.5.1.47
   O-Acetyl-L-serine + Reduced thioredoxin + thiosulfate(2-) <-> Acetate + L-cysteine + H+ + Sulfite + Oxidized thioredoxin  (cytosol)
   Genes: HUSEC41_RS13860

19. Cysteine Desulfhydrase, EC 4.4.1.1
   L-cysteine + H2O -> Hydrogen sulfide + Ammonium + Pyruvate  (cytosol)
   Genes: WP_001315867.1 or HUSEC41_RS17530

20. cysteine synthase, EC 2.5.1.47
   O-Acetyl-L-serine + Hydrogen sulfide -> Acetate + L-cysteine + H+  (cytosol)
   Genes: 1042803.5.2655_5.peg or 1042803.5.2662_7.peg

21. O-Acetyl-L-homoserine succinate-lyase (adding cysteine), EC 2.5.1.48
   O-Acetyl-L-homoserine + L-cysteine -> Acetate + L-cystathionine + H+  (cytosol)
   Genes: 1042803.5.4407.peg

22. 3-Mercaptopyruvate:Cyanide Sulfurtransferase, EC 2.8.1.2
   3-mercaptopyruvate + Sulfite -> Pyruvate + thiosulfate(2-)  (cytosol)
   Genes: HUSEC41_RS04380 or WP_000951213.1

23. 3-Mercaptolactate:NAD+ Oxidoreductase, EC 1.1.1.27
   3-Mercaptolactate + NAD+ <-> H+ + 3-mercaptopyruvate + NADH  (cytosol)
   Genes: HUSEC41_RS20940

24. 3-Mercaptopyruvate Sulfurtransferase, EC 2.8.1.2
   hydrogen cyanide + 3-mercaptopyruvate -> H+ + Pyruvate + thiocyanate  (cytosol)
   Genes: WP_000951213.1 or HUSEC41_RS04380

25. RE3009C
   Phosphoadenosine phosphosulfate + Reduced thioredoxin -> 2 H+ + adenosine 3,5-bismonophosphate(4-) + Sulfite + Oxidized thioredoxin  (cytosol)
   Genes: (unknown gene and HUSEC41_RS15585) or WP_094194803.1

26. Serine acetyltransferase (EC 2.3.1.30)
   Acetyl-CoA + L-serine -> O-Acetyl-L-serine + CoA  (cytosol)
   Genes: 1042803.5.2091_1.peg or 1042803.5.350_4.peg or 1042803.5.4057_1.peg

27. 2-keto-4-methylthiobutyrate transamination, EC 2.6.1.5, 2.6.1.57
   2-keto-4-methylthiobutyrate + L-glutamate -> 2-Oxoglutarate + L-methionine  (cytosol)
   Genes: HUSEC41_RS03125

28. L-Serine Ammonia-Lyase Ec:4.3.1.17
   L-serine -> Ammonium + Pyruvate  (cytosol)
   Genes: WP_000624298.1 or WP_000622115.1 or ((HUSEC41_RS10240 or HUSEC41_RS18080 or HUSEC41_RS15775) and (HUSEC41_RS10240 or HUSEC41_RS18080 or HUSEC41_RS15775))

Genes: WP_000153961.1, HUSEC41_RS22155, WP_001007142.1, HUSEC41_RS00825, HUSEC41_RS08650, WP_001286556.1, HUSEC41_RS13860, WP_001315867.1, HUSEC41_RS17530, 1042803.5.2655_5.peg, 1042803.5.2662_7.peg, 1042803.5.3386_18.peg, HUSEC41_RS04380, WP_000951213.1, 1042803.5.4480.peg, HUSEC41_RS20940, HUSEC41_RS16655, 1042803.5.4407.peg, WP_001128215.1, HUSEC41_RS11060, 1042803.5.4487.peg, 1042803.5.4291_18.peg, HUSEC41_RS15585, WP_094194803.1, HUSEC41_RS15155, WP_001130210.1, 1042803.5.2091_1.peg, 1042803.5.350_4.peg, 1042803.5.4057_1.peg, WP_001297633.1, HUSEC41_RS22765, HUSEC41_RS09345, WP_001237796.1, HUSEC41_RS03125, WP_000624298.1, WP_000622115.1, HUSEC41_RS10240, HUSEC41_RS18080, HUSEC41_RS15775

Subsystem: Methionine and cysteine metabolism